Erysipelothrix_0 (cgj-tang/MAMBO_MCMC_run): Galactose metabolism
Organism: Erysipelothrix rhusiopathiae ATCC 19414
7 reactions and 7 genes.
The model file names no subsystems; reactions are grouped by the subsystem or pathway that their identifiers have in BiGG, VMH, KEGG or MetaCyc, so a group may be only a fragment of its pathway.

reaction | equation | compartment | EC | gene rule | PMID
UTP:D-Tagatose 6-phosphate 1-phosphotransferase | UTP + D-Tagatose 6-phosphate ⇌ UDP + H+ + D-Tagatose 1,6-biphosphate | cytosol_0 | 2.7.1.11 | fig|525280.3.peg.1267 | -
CTP:D-Tagatose 6-phosphate 1-phosphotransferase | CTP + D-Tagatose 6-phosphate ⇌ H+ + CDP + D-Tagatose 1,6-biphosphate | cytosol_0 | 2.7.1.11 | fig|525280.3.peg.1267 | -
ATP:D-tagatose-6-phosphate 1-phosphotransferase | ATP + D-Tagatose 6-phosphate ⇌ ADP + H+ + D-Tagatose 1,6-biphosphate | cytosol_0 | 2.7.1.11, 2.7.1.144, 2.7.1.56 | (unknown gene and (fig|525280.3.peg.69)) or (fig|525280.3.peg.743) or (fig|525280.3.peg.1267) or (fig|525280.3.peg.674) | -
ITP:D-Tagatose 6-phosphate 1-phosphotransferase | ITP + D-Tagatose 6-phosphate ⇌ H+ + IDP + D-Tagatose 1,6-biphosphate | cytosol_0 | 2.7.1.11 | fig|525280.3.peg.1267 | -
UDPglucose 4-epimerase | UDP-glucose ⇌ UDP-galactose | cytosol_0 | 5.1.3.2 | (fig|525280.3.peg.416) or (fig|525280.3.peg.326) | -
sucrose glucohydrolase | H2O + Sucrose → D-Glucose + D-Fructose | cytosol_0 | 3.2.1.10, 3.2.1.20, 3.2.1.48 | fig|525280.3.peg.1437 | -
ATP:D-galactose 1-phosphotransferase | ATP + Galactose ⇌ ADP + H+ + D-Galactose 1-phosphate | cytosol_0 | 2.7.1.6 | fig|525280.3.peg.674 | -

Genes: fig|525280.3.peg.1267, fig|525280.3.peg.69, fig|525280.3.peg.743, fig|525280.3.peg.674, fig|525280.3.peg.416, fig|525280.3.peg.326, fig|525280.3.peg.1437